Alcanivorax-pacificus (paromita98/RECONSTRUCTION-OF-GENOME-SCALE-METABOLIC-MODEL): pyruvate fermentation to ethanol I
Organism: Isoalcanivorax pacificus
19 reactions and 2 genes.

reaction | equation | compartment | EC | gene rule | PMID
Ethanol:NAD+ oxidoreductase | NAD + Ethanol <-> H+ + NADH + Acetaldehyde | cytosol | 1.1.1.1 | - | -
acetaldehyde:NAD+ oxidoreductase (CoA-acetylating) | NAD + CoA + Acetaldehyde <-> H+ + NADH + Acetyl-CoA | cytosol | 1.2.1.10 | NZ_CP004387_1_1558581_1559489 or NZ_CP004387_1_3024829_3025746 | -
Glycerol:NAD+ oxidoreductase | NAD + Glycerol <-> H+ + NADH + D-Glyceraldehyde | cytosol | 1.1.1.1 | - | -
butanal:NAD+ oxidoreductase (CoA-acylating) | NAD + CoA + Butanal <-> H+ + NADH + Butyryl-CoA | cytosol | 1.2.1.10 | NZ_CP004387_1_1558581_1559489 or NZ_CP004387_1_3024829_3025746 | -
Retinol:NAD+ oxidoreductase | NAD + Retinol <-> H+ + Retinal + NADH | cytosol | 1.1.1.1 | - | -
Propane-1,3-diol:NAD+ 1-oxidoreductase | H+ + NADH + Propanal <-> NAD + Optal | cytosol | 1.1.1.1 | - | -
Phenylethylalcohol:NAD+ oxidoreductase | NAD + 2-phenylethanol <-> H+ + NADH + alpha-Tolualdehyde | cytosol | 1.1.1.1 | - | -
4-Hydroxyphenylethanol:NAD+ oxidoreductase | NAD + Tyrosol <-> H+ + NADH + 4-Hydroxyphenylacetaldehyde | cytosol | 1.1.1.1 | - | -
rxn03282 | NAD + 5beta-Cholestane-3alpha,7alpha,26-triol <-> H+ + NADH + 3alpha,7alpha-Dihydroxy-5beta-cholestan-26-al | cytosol | 1.1.1.1 | - | -
3,4-Dihydroxyphenylethyleneglycol:NAD+ oxidoreductase | NAD + 3,4-Dihydroxyphenylethyleneglycol <-> H+ + NADH + 3,4-Dihydroxymandelaldehyde | cytosol | 1.1.1.1 | - | -
3-Methylbutanol:NAD(P) oxidoreductase | NAD + Isoamyl alcohol <-> H+ + NADH + 3-Methylbutanal | cytosol | 1.1.1.1 | - | -
1-hydroxymethylnaphthalene:NAD+ oxidoreductase | NAD + 1-Naphthalenemethanol <-> H+ + NADH + 1-Naphthaldehyde | cytosol | 1.1.1.1 | - | -
(2-naphthyl)methanol:NAD+ oxidoreductase | NAD + (2-Naphthyl)methanol <-> H+ + NADH + 2-Naphthaldehyde | cytosol | 1.1.1.1 | - | -
Trichloroethanol:NAD+ oxidoreductase | H+ + NADH + Chloral hydrate -> H2O + NAD + Trichloroethanol | cytosol | 1.1.1.1 | - | -
alcophosphamide:NAD+ oxidoreductase | H+ + NADH + Aldophosphamide <-> NAD + Alcophosphamide | cytosol | 1.1.1.1 | - | -
2-phenyl-1,3-propanediol monocarbamate:NAD+ oxidoreductase | NAD + 2-Phenyl-1,3-propanediol monocarbamate <-> H+ + NADH + 3-Carbamoyl-2-phenylpropionaldehyde | cytosol | 1.1.1.1 | - | -
4-hydroxy-5-phenyltetrahydro-1,3-oxazin-2-one:NAD+ oxidoreductase | NAD + 4-Hydroxy-5-phenyltetrahydro-1,3-oxazin-2-one <-> H+ + NADH + 5-Phenyl-1,3-oxazinane-2,4-dione | cytosol | 1.1.1.1 | - | -
trans-3-Chloro-2-propene-1-ol:NAD+ oxidoreductase | NAD + trans-3-Chloro-2-propene-1-ol <-> H+ + NADH + 3-Chloroallyl aldehyde | cytosol | 1.1.1.1 | - | -
cis-3-Chloro-2-propene-1-ol:NAD+ oxidoreductase | NAD + cis-3-Chloro-2-propene-1-ol <-> H+ + NADH + cis-3-Chloroallyl aldehyde | cytosol | 1.1.1.1 | - | -

Genes: NZ_CP004387_1_1558581_1559489, NZ_CP004387_1_3024829_3025746